Organism: Rattus norvegicus
Category: Metabolic
Propagated by homology from PW024405

Description:
A triglyceride (TG, triacylglycerol, TAG, or triacylglyceride) is an ester derived from glycerol and three fatty acids. Triglycerides are the main constituents of body fat in humans and other animals, as well as vegetable fat. They are also present in the blood to enable the bidirectional transference of adipose fat and blood glucose from the liver, and are a major component of human skin oils. (Wikipedia) De novo biosynthesis of triglycerides is also known as the phosphatidic acid pathway, and it is mainly associated with the liver and adipose tissue. All membrane-localized enzymes are coloured dark green in the image. First, dihydroxyacetone phosphate (or glycerone phosphate) from glycolysis is used by the cytosolic enzyme glycerol-3-phosphate dehydrogenase [NAD(+)] to synthesize sn-glycerol 3-phosphate. Second, the mitochondrial outer membrane enzyme glycerol-3-phosphate acyltransferase esterifies an acyl-group to the sn-1 position of sn-glycerol 3-phosphate to form 1-acyl-sn-glycerol 3-phosphate (lysophosphatidic acid or LPA). The next three steps are localized to the endoplasmic reticulum membrane. The enzyme 1-acyl-sn-glycerol-3-phosphate acyltransferase converts LPA into phosphatidic acid (1,2-diacyl-sn-glycerol 3-phosphate) by esterifying an acyl-group to the sn-2 position of the glycerol backbone. Next, magnesium-dependent phosphatidate phosphatase catalyzes the conversion of phosphatidic acid into diacylglycerol. Last, the enzyme diacylglycerol O-acyltransferase synthesizes triacylglycerol from diacylglycerol and a fatty acyl-CoA.

Reactions among these elements:
1. Dihydroxyacetone phosphate + NADH => Glycerol 3-phosphate + NAD; enzyme: Glycerol-3-phosphate dehydrogenase [NAD(+)], cytoplasmic
2. Erucoyl-CoA + Glycerol 3-phosphate => Coenzyme A + LysoPA(22:1(13Z)/0:0); enzyme: Glycerol-3-phosphate acyltransferase (Gpat2)
3. LysoPA(22:1(13Z)/0:0) + cis-Vaccenoyl-CoA => Coenzyme A + PA(22:1(13Z)/18:1(11Z)); enzyme: 1-Acyl-sn-glycerol-3-phosphate acyltransferase
4. PA(22:1(13Z)/18:1(11Z)) + Water => DG(22:1(13Z)/18:1(11Z)/0:0) + Phosphate; enzyme: Phosphatidate phosphatase
5. DG(22:1(13Z)/18:1(11Z)/0:0) + Docosadienoyl-CoA => TG(22:1(13Z)/18:1(11Z)/22:2(13Z,16Z)) + Coenzyme A; enzyme: Diacylglycerol O-acyltransferase

Proteins:
Glycerol-3-phosphate dehydrogenase [NAD(+)], cytoplasmic (Gpd1, Q5I0F4)

Metabolites:
cis-Vaccenoyl-CoA; Coenzyme A; DG(22:1(13Z)/18:1(11Z)/0:0); Dihydroxyacetone phosphate; Docosadienoyl-CoA; Erucoyl-CoA; Glycerol 3-phosphate; Hydrogen Ion; LysoPA(22:1(13Z)/0:0); NAD; NADH; PA(22:1(13Z)/18:1(11Z)); Phosphate; TG(22:1(13Z)/18:1(11Z)/22:2(13Z,16Z)); Water

Pathway: De Novo Triacylglycerol Biosynthesis TG(22:1(13Z)/18:1(11Z)/22:2(13Z,16Z)) (PW174022)